D-glucosaminate degradation in an organism or community that the file does not name
Subsystem of GCA_003697165.2 (dienerlab/2026_strain_course), a genome-scale metabolic model of an organism or community that the file does not name. It holds 3 reactions and 1 gene.

- 2-Dehydro-3-deoxy-D-galactonate 6-phosphate <=> Pyruvate + Glyceraldehyde3-phosphate in the cytosol. 2-dehydro-3-deoxy-D-galactonate-6-phosphate D-glyceraldehyde-3-phosphate-lyase (pyruvate-forming) (EC 4.1.2.55, 4.1.2.14), encoded by CP033092_2_2044.
- 2-Keto-3-deoxy-6-phosphogluconate <=> Pyruvate + Glyceraldehyde3-phosphate in the cytosol. 2-dehydro-3-deoxy-D-gluconate-6-phosphate D-glyceraldehyde-3-phosphate-lyase (EC 4.1.2.55, 4.1.2.14), encoded by CP033092_2_2044.
- (2R)-2-hydroxy-4-oxopentanedioate <=> Pyruvate + Glyoxalate in the cytosol. D-4-Hydroxy-2-oxoglutarate glyoxylate-lyase (EC 4.1.2.55, 4.1.2.14), encoded by CP033092_2_2044.